Lactobacillus spicheri strain LP38 (Tjmoutinho/Lactobacillus): Butanoate metabolism
Organism: Levilactobacillus spicheri
4 reactions and 3 genes.
The model file names no subsystems; reactions are grouped by the subsystem or pathway that their identifiers have in BiGG, VMH, KEGG or MetaCyc, so a group may be only a fragment of its pathway.

reaction | equation | compartment | EC | gene rule | PMID
rxn02112_c: (R,R)-Butane-2,3-diol:NAD+ oxidoreductase | NAD + BDOH ⇌ NADH + H+ + ACTN | cytosol | 1.1.1.4 | 216463_._3_._peg_._1989 | -
rxn02115_c: (R)-Acetoin racemase | ACTN ⇌ (S)-Acetoin | cytosol | 5.1.2.4 | 216463_._3_._peg_._2459 | -
rxn01685_c: Acetoin:NAD+ oxidoreductase | NAD + ACTN ⇌ NADH + H+ + DTYL | cytosol | 1.1.1.-, 1.1.1.304, 1.1.1.5 | 216463_._3_._peg_._1989 | -
rxn00988_c: Acetoacetate:CoA ligase (AMP-forming) | ATP + CoA + Acetoacetate → PPi + AMP + H+ + Acetoacetyl-CoA | cytosol | 6.2.1.16 | 216463_._3_._peg_._2361 | -

Genes: 216463_._3_._peg_._1989, 216463_._3_._peg_._2459, 216463_._3_._peg_._2361